Anthocyanin biosynthesis in Lactobacillus crispatus
Subsystem of Lactobacillus crispatus strain C037 (Tjmoutinho/Lactobacillus), a genome-scale metabolic model of Lactobacillus crispatus. It holds 6 reactions and 1 gene.
The model file names no subsystems; reactions are grouped by the subsystem or pathway that their identifiers have in BiGG, VMH, KEGG or MetaCyc, so a group may be only a fragment of its pathway.

reaction | equation | compartment | EC | gene rule | PMID
hydroxycinnamoyl-CoA:anthocyanidin 3,5-diglucoside 5-O-glucoside-6'''-O-hydroxycinnamoyltransferase | 4-Coumaroyl-CoA + Pelargonin <-> CoA + Pelargonidin 3-O-beta-D-glucoside 5-O-(6-coumaroyl-beta-D-glucoside) | cytosol | 2.3.1.153 | 47770__SBML_DOT*SBML_DOT__peg_._1392 | -
hydroxycinnamoyl-CoA:anthocyanidin 3,5-diglucoside 5-O-glucoside-6'''-O-hydroxycinnamoyltransferase | Caffeoyl-CoA + Cyanin <-> CoA + Cyanidin 3-glucoside 5-caffeoylglucoside | cytosol | 2.3.1.153 | 47770__SBML_DOT*SBML_DOT__peg_._1392 | -
hydroxycinnamoyl-CoA:anthocyanidin 3,5-diglucoside 5-O-glucoside-6'''-O-hydroxycinnamoyltransferase | Caffeoyl-CoA + Delphin <-> CoA + Delphinidin 3-glucoside 5-caffoyl-glucoside | cytosol | 2.3.1.153 | 47770__SBML_DOT*SBML_DOT__peg_._1392 | -
hydroxycinnamoyl-CoA:anthocyanidin 3,5-diglucoside 5-O-glucoside-6'''-O-hydroxycinnamoyltransferase | 4-Coumaroyl-CoA + Delphin <-> CoA + Delphinidin 3-O-beta-D-glucoside 5-O-(6-coumaroyl-beta-D-glucoside) | cytosol | 2.3.1.153 | 47770__SBML_DOT*SBML_DOT__peg_._1392 | -
hydroxycinnamoyl-CoA:anthocyanidin 3,5-diglucoside 5-O-glucoside-6'''-O-hydroxycinnamoyltransferase | Caffeoyl-CoA + Pelargonin <-> CoA + Pelargonidin 3-glucoside 5-caffeoylglucoside | cytosol | 2.3.1.153 | 47770__SBML_DOT*SBML_DOT__peg_._1392 | -
hydroxycinnamoyl-CoA:anthocyanidin 3,5-diglucoside 5-O-glucoside-6'''-O-hydroxycinnamoyltransferase | 4-Coumaroyl-CoA + Cyanin <-> CoA + Cyanidin 3-O-beta-D-glucoside 5-O-(6-coumaroyl-beta-D-glucoside) | cytosol | 2.3.1.153 | 47770__SBML_DOT*SBML_DOT__peg_._1392 | -